One subsystem of Path2Models BMID000000142184, a genome-scale metabolic model of Pseudomonas putida HB3267: 2 reactions and 2 genes.
The model assigns no subsystems; reactions are grouped by the KEGG pathway of their KEGG reaction, so a group may be only a fragment of its pathway. Arrows are two-way because the pipeline did not curate directions.

- H2O + penicillin ⇌ 6-aminopenicillanic acid zwitterion + fatty acid anion in the intracellular. Penicillin amidohydrolase (EC 3.5.1.11), encoded by B479_25305.
- H2O + penicillin ⇌ penicilloic acid in the intracellular. Penicillin hydrolase (EC 3.5.2.6), encoded by B479_12310.

Subsystem: Penicillin and cephalosporin biosynthesis